Lactobacillus crispatus ST1 (Tjmoutinho/Lactobacillus): Porphyrin and chlorophyll metabolism
Organism: Lactobacillus crispatus ST1
24 reactions and 1 gene.
The model file names no subsystems; reactions are grouped by the subsystem or pathway that their identifiers have in BiGG, VMH, KEGG or MetaCyc, so a group may be only a fragment of its pathway.

1. L-Glutamate:tRNA(Glu) ligase (AMP-forming) (rxn06937_c), EC 6.1.1.17, 6.1.1.24
   ATP + L-Glutamate + tRNA-Glu => PPi + AMP + H+ + L-Glutamyl-tRNA-Glu  (cytosol)
   Genes: 748671_._3_._peg_._341

2. protoheme ferro-lyase (protoporphyrin-forming) (rxn00224_c), EC 4.99.1.1
   Heme + 2 H+ => Protoporphyrin + Fe2+  (cytosol)

3. Protoporphyrinogen-IX:oxygen oxidoreductase (rxn02304_c), EC 1.3.3.4
   6 H2O + 2 Protoporphyrin => 3 O2 + 2 ProtoporphyrinogenIX  (cytosol)

4. Coproporphyrinogen:oxygen oxidoreductase(decarboxylating) (rxn02303_c), EC 1.3.3.3
   2 H2O + 2 CO2 + ProtoporphyrinogenIX => O2 + 2 H+ + CoproporphyrinogenIII  (cytosol)

5. Uroporphyrinogen-III carboxy-lyase (rxn02288_c), EC 4.1.1.37
   4 CO2 + CoproporphyrinogenIII => 4 H+ + UroporphyrinogenIII  (cytosol)

6. S-Adenosyl-L-methionine:uroporphyrin-III C-methyltransferase (rxn02287_c), EC 2.1.1.107
   2 S-Adenosyl-L-methionine + UroporphyrinogenIII => 2 S-Adenosyl-homocysteine + H+ + Precorrin 2  (cytosol)

7. precorrin-3B C17-methyltransferase (rxn04047_c), EC 2.1.1.131
   S-Adenosyl-homocysteine + Cobalt-precorrin 4 => S-Adenosyl-L-methionine + Cobalt-precorrin 3  (cytosol)

8. cobalt-precorrin-4 methyltransferase (rxn04048_c), EC 2.1.1.133
   S-Adenosyl-homocysteine + H+ + Cobalt-precorrin 5 => S-Adenosyl-L-methionine + Cobalt-precorrin 4  (cytosol)

9. S-Adenosyl-L-methionine:uroporphyrin-III C-methyltransferase (rxn02774_c), EC 1.3.1.76
   NAD + Precorrin 2 => NADH + 2 H+ + Sirohydrochlorin  (cytosol)

10. S-Adenosyl-L-methionine:uroporphyrin-III C-methyltransferase (rxn02056_c), EC 4.99.1.4
   Sirohydrochlorin + Fe2+ => 2 H+ + Siroheme  (cytosol)

11. Fe(II):oxygen oxidoreductase (rxn00056_c), EC 1.16.3.1
   2 H2O + 4 fe3 => O2 + 4 H+ + 4 Fe2+  (cytosol)

12. Nicotinate-nucleotide:dimethylbenzimidazole phospho-D-ribosyltransferase (rxn02897_c), EC 2.4.2.21
   Nicotinate ribonucleotide + Dimethylbenzimidazole => H+ + Niacin + alpha-Ribazole 5'-phosphate  (cytosol)

13. alpha-ribazole 5-phosphate phosphatase (rxn03150_c), EC 3.1.3.73
   H2O + alpha-Ribazole 5'-phosphate => Phosphate + alpha-Ribazole  (cytosol)

14. Adenosylcobalamin 5'-phosphate synthase (rxn03538_c), EC 2.7.8.26
   alpha-Ribazole + Adenosylcobinamide-GDP => H+ + GMP + Calomide  (cytosol)

15. sirohydrochlorin cobalt-lyase (rxn04045_c), EC 4.99.1.3
   2 H+ + Cobalt-precorrin 2 => Co2+ + Sirohydrochlorin  (cytosol)

16. ATP:cobinamide Cobeta-adenosyltransferase (rxn05029_c), EC 2.5.1.17
   ATP + H+ + Cobinamide => Triphosphate + Adenosyl cobinamide  (cytosol)

17. ATP:cob(I)yrinic acid-a,c-diamide Cobeta-adenosyltransferase (rxn03535_c), EC 2.5.1.17
   Triphosphate + Adenosyl cobyrinate diamide => ATP + H+ + Cob(I)yrinate diamide  (cytosol)

18. adenosylcobinamide amidohydrolase (rxn03541_c), EC 3.5.1.90
   H2O + Adenosyl cobinamide => 1-Aminopropan-2-ol + Adenosylcobyric acid  (cytosol)

19. adenosylcobyric acid synthase (glutamine-hydrolysing) (rxn03540_c), EC 6.3.5.10
   4 ADP + 4 Phosphate + 4 L-Glutamate + 4 H+ + Adenosylcobyric acid => 4 H2O + 4 ATP + 4 L-Glutamine + Adenosyl cobyrinate diamide  (cytosol)

20. rxn04413 (rxn04413_c), EC 2.7.1.156
   GTP + Adenosyl cobinamide => GDP + H+ + Adenosyl cobinamide phosphate  (cytosol)

21. Adenosyl cobinamide phosphate guanyltransferase (rxn03537_c), EC 2.7.7.62
   GTP + Adenosyl cobinamide phosphate => PPi + H+ + Adenosylcobinamide-GDP  (cytosol)

22. cobyrinate:L-glutamine amido-ligase (ADP-forming) (rxn06979_c), EC 6.3.5.11
   2 ADP + 2 Phosphate + 2 L-Glutamate + 2 H+ + Cob(II)yrinate diamide => 2 H2O + 2 ATP + 2 L-Glutamine + Cobyrinate  (cytosol)

23. precorrin-8X methylmutase (rxn04052_c), EC 5.4.1.2, 5.4.99.60
   Cobyrinate => 2 H+ + Cobalt-precorrin 8  (cytosol)

24. precorrin-6A reductase (rxn04050_c), EC 1.3.1.54
   NADP + Cobalt-precorrin 6B => NADPH + H+ + Cobalt-precorrin 6  (cytosol)